Alcanivorax-pacificus (paromita98/RECONSTRUCTION-OF-GENOME-SCALE-METABOLIC-MODEL): L-isoleucine degradation II
Organism: Isoalcanivorax pacificus
21 reactions.

reaction | equation | compartment | EC | gene rule | PMID
rxn00543_c0: Ethanol:NAD+ oxidoreductase | NAD + Ethanol ⇌ H+ + NADH + Acetaldehyde | cytosol | 1.1.1.1 | - | -
rxn00763_c0: Glycerol:NAD+ oxidoreductase | NAD + Glycerol ⇌ H+ + NADH + D-Glyceraldehyde | cytosol | 1.1.1.1 | - | -
rxn00806_c0: L-Leucine:2-oxoglutarate aminotransferase | 2-Oxoglutarate + L-Leucine ⇌ L-Glutamate + 4MOP | cytosol | 2.6.1.42 | - | -
rxn00903_c0: L-Valine:2-oxoglutarate aminotransferase | 2-Oxoglutarate + L-Valine ⇌ L-Glutamate + 3-Methyl-2-oxobutanoate | cytosol | 2.6.1.42 | - | -
rxn01575_c0: L-Isoleucine:2-oxoglutarate aminotransferase | 2-Oxoglutarate + L-Isoleucine ⇌ L-Glutamate + 3MOP | cytosol | 2.6.1.42 | - | -
rxn02748_c0: (3S)-3-Methyl-2-oxopentanoate carboxy-lyase | H+ + 3MOP → CO2 + 2-Methylbutanal | cytosol | 4.1.1.72 | - | -
rxn01530_c0: Retinol:NAD+ oxidoreductase | NAD + Retinol ⇌ H+ + Retinal + NADH | cytosol | 1.1.1.1 | - | -
rxn01710_c0: Propane-1,3-diol:NAD+ 1-oxidoreductase | H+ + NADH + Propanal ⇌ NAD + Optal | cytosol | 1.1.1.1 | - | -
rxn01902_c0: Phenylethylalcohol:NAD+ oxidoreductase | NAD + 2-phenylethanol ⇌ H+ + NADH + alpha-Tolualdehyde | cytosol | 1.1.1.1 | - | -
rxn02996_c0: 4-Hydroxyphenylethanol:NAD+ oxidoreductase | NAD + Tyrosol ⇌ H+ + NADH + 4-Hydroxyphenylacetaldehyde | cytosol | 1.1.1.1 | - | -
rxn03282_c0: rxn03282 | NAD + 5beta-Cholestane-3alpha,7alpha,26-triol ⇌ H+ + NADH + 3alpha,7alpha-Dihydroxy-5beta-cholestan-26-al | cytosol | 1.1.1.1 | - | -
rxn03333_c0: 3,4-Dihydroxyphenylethyleneglycol:NAD+ oxidoreductase | NAD + 3,4-Dihydroxyphenylethyleneglycol ⇌ H+ + NADH + 3,4-Dihydroxymandelaldehyde | cytosol | 1.1.1.1 | - | -
rxn03955_c0: 3-Methylbutanol:NAD(P) oxidoreductase | NAD + Isoamyl alcohol ⇌ H+ + NADH + 3-Methylbutanal | cytosol | 1.1.1.1 | - | -
rxn04726_c0: 1-hydroxymethylnaphthalene:NAD+ oxidoreductase | NAD + 1-Naphthalenemethanol ⇌ H+ + NADH + 1-Naphthaldehyde | cytosol | 1.1.1.1 | - | -
rxn04736_c0: (2-naphthyl)methanol:NAD+ oxidoreductase | NAD + (2-Naphthyl)methanol ⇌ H+ + NADH + 2-Naphthaldehyde | cytosol | 1.1.1.1 | - | -
rxn04908_c0: Trichloroethanol:NAD+ oxidoreductase | H+ + NADH + Chloral hydrate → H2O + NAD + Trichloroethanol | cytosol | 1.1.1.1 | - | -
rxn11809_c0: alcophosphamide:NAD+ oxidoreductase | H+ + NADH + Aldophosphamide ⇌ NAD + Alcophosphamide | cytosol | 1.1.1.1 | - | -
rxn11834_c0: 2-phenyl-1,3-propanediol monocarbamate:NAD+ oxidoreductase | NAD + 2-Phenyl-1,3-propanediol monocarbamate ⇌ H+ + NADH + 3-Carbamoyl-2-phenylpropionaldehyde | cytosol | 1.1.1.1 | - | -
rxn11838_c0: 4-hydroxy-5-phenyltetrahydro-1,3-oxazin-2-one:NAD+ oxidoreductase | NAD + 4-Hydroxy-5-phenyltetrahydro-1,3-oxazin-2-one ⇌ H+ + NADH + 5-Phenyl-1,3-oxazinane-2,4-dione | cytosol | 1.1.1.1 | - | -
rxn14054_c0: trans-3-Chloro-2-propene-1-ol:NAD+ oxidoreductase | NAD + trans-3-Chloro-2-propene-1-ol ⇌ H+ + NADH + 3-Chloroallyl aldehyde | cytosol | 1.1.1.1 | - | -
rxn14089_c0: cis-3-Chloro-2-propene-1-ol:NAD+ oxidoreductase | NAD + cis-3-Chloro-2-propene-1-ol ⇌ H+ + NADH + cis-3-Chloroallyl aldehyde | cytosol | 1.1.1.1 | - | -